A KEGG organism pathway
Organism: Shigella flexneri 2457T (serotype 2a) (Prokaryotes > Bacteria > Enterobacteria > Shigella) (part 2 of 2)
The steps and any description are KEGG's general ones. This genome's genes are matched to them by orthology.

[Reaction sequence 10]
3) N-Carbamoyl-L-aspartate => (S)-Dihydroorotate. (S)-Dihydroorotate + H2O <=> N-Carbamoyl-L-aspartate (R01993, EC 3.5.2.3). Catalysed by dihydroorotase: pyrC (S1146).
4) (S)-Dihydroorotate => Orotate. (S)-Dihydroorotate + Quinone <=> Orotate + Hydroquinone (R01868, EC 1.3.5.2). Catalysed by dihydroorotate dehydrogenase: pyrD (S1011).
5) Orotate + 5-Phospho-alpha-D-ribose 1-diphosphate => Orotidine 5'-phosphate. Orotidine 5'-phosphate + Diphosphate <=> Orotate + 5-Phospho-alpha-D-ribose 1-diphosphate (R01870, EC 2.4.2.10). Catalysed by orotate phosphoribosyltransferase: pyrE (S4087).
6) Orotidine 5'-phosphate => UMP. Orotidine 5'-phosphate <=> UMP + CO2 (R00965, EC 4.1.1.23). Catalysed by orotidine-5'-phosphate decarboxylase: pyrF (S1368).

[Reaction sequence 11]
1) UMP <=> UDP. ATP + UMP <=> ADP + UDP (R00158, EC 2.7.4.22). Catalysed by uridylate kinase: pyrH (S0164).
2) UDP <=> UTP. ATP + UDP <=> ADP + UTP (R00156, EC 2.7.4.6). Catalysed by nucleoside-diphosphate kinase: ndk (S2736).
3) UTP => CTP. ATP + UTP + Ammonia <=> ADP + Orthophosphate + CTP (R00571, EC 6.3.4.2). Catalysed by CTP synthase: pyrG (S2989). Alternatively: ATP + UTP + L-Glutamine + H2O <=> ADP + Orthophosphate + CTP + L-Glutamate (R00573, EC 6.3.4.2). Catalysed by CTP synthase: pyrG.
4) CTP <=> CDP. ATP + CDP <=> ADP + CTP (R00570, EC 2.7.4.6). Catalysed by nucleoside-diphosphate kinase: ndk.

[Reaction sequence 12]
1) L-Valine <=> 3-Methyl-2-oxobutanoic acid. L-Valine + 2-Oxoglutarate <=> 3-Methyl-2-oxobutanoic acid + L-Glutamate (R01214, EC 2.6.1.42). Catalysed by branched-chain amino acid aminotransferase: ilvE (S3914).
2) 3-Methyl-2-oxobutanoic acid => 2-Dehydropantoate. 5,10-Methylenetetrahydrofolate + 3-Methyl-2-oxobutanoic acid + H2O <=> Tetrahydrofolate + 2-Dehydropantoate (R01226, EC 2.1.2.11). Catalysed by 3-methyl-2-oxobutanoate hydroxymethyltransferase: panB (S0133).
3) 2-Dehydropantoate => (R)-Pantoate. (R)-Pantoate + NADP+ <=> 2-Dehydropantoate + NADPH + H+ (R02472, EC 1.1.1.169). Catalysed by 2-dehydropantoate 2-reductase: apbA (S0370).
4) New starting compound: L-Aspartate => beta-Alanine. L-Aspartate <=> beta-Alanine + CO2 (R00489, EC 4.1.1.11). Catalysed by aspartate 1-decarboxylase: panD (S0130).
5) (R)-Pantoate + beta-Alanine => Pantothenate. ATP + (R)-Pantoate + beta-Alanine <=> AMP + Diphosphate + Pantothenate (R02473, EC 6.3.2.1). Catalysed by pantoate--beta-alanine ligase: panC (S0132).

[Reaction sequence 13]
1) Pantothenate => D-4'-Phosphopantothenate. ATP + Pantothenate <=> ADP + D-4'-Phosphopantothenate (R03018, EC 2.7.1.33). Catalysed by type I pantothenate kinase: coaA (S3688).
2) D-4'-Phosphopantothenate => (R)-4'-Phosphopantothenoyl-L-cysteine. CTP + D-4'-Phosphopantothenate + L-Cysteine <=> CMP + Diphosphate + (R)-4'-Phosphopantothenoyl-L-cysteine (R04231, EC 6.3.2.5). Catalysed by phosphopantothenoylcysteine decarboxylase / phosphopantothenate---cysteine ligase: dfp (S4090).
3) (R)-4'-Phosphopantothenoyl-L-cysteine => Pantetheine 4'-phosphate. (R)-4'-Phosphopantothenoyl-L-cysteine <=> Pantetheine 4'-phosphate + CO2 (R03269, EC 4.1.1.36). Catalysed by phosphopantothenoylcysteine decarboxylase / phosphopantothenate---cysteine ligase: dfp.
4) Pantetheine 4'-phosphate => Dephospho-CoA. ATP + Pantetheine 4'-phosphate <=> Diphosphate + Dephospho-CoA (R03035, EC 2.7.7.3). Catalysed by pantetheine-phosphate adenylyltransferase: kdtB (S4095).
5) Dephospho-CoA => CoA. ATP + Dephospho-CoA <=> ADP + CoA (R00130, EC 2.7.1.24). Catalysed by dephospho-CoA kinase: yacE (S0102).

[Reaction sequence 14]
1) Pimeloyl-[acyl-carrier protein] => 8-Amino-7-oxononanoate. Pimeloyl-[acyl-carrier protein] + L-Alanine <=> 8-Amino-7-oxononanoate + Acyl-carrier protein + CO2 (R10124, EC 2.3.1.47). Catalysed by 8-amino-7-oxononanoate synthase: bioF (S0767).
2) New starting compound: Pimeloyl-CoA => 8-Amino-7-oxononanoate. Pimeloyl-CoA + L-Alanine <=> 8-Amino-7-oxononanoate + CoA + CO2 (R03210, EC 2.3.1.47). Catalysed by 8-amino-7-oxononanoate synthase: bioF.
3) 8-Amino-7-oxononanoate => 7,8-Diaminononanoate. S-Adenosyl-L-methionine + 8-Amino-7-oxononanoate <=> S-Adenosyl-4-methylthio-2-oxobutanoate + 7,8-Diaminononanoate (R03231, EC 2.6.1.62). Catalysed by adenosylmethionine---8-amino-7-oxononanoate aminotransferase: bioA (S0765).
4) 7,8-Diaminononanoate => Dethiobiotin. ATP + 7,8-Diaminononanoate + CO2 <=> ADP + Orthophosphate + Dethiobiotin (R03182, EC 6.3.3.3). Catalysed by dethiobiotin synthetase: bioD (S0769), S1746.
5) Dethiobiotin => Biotin. Dethiobiotin + Sulfur donor + 2 S-Adenosyl-L-methionine + 2 e- + 2 H+ <=> Biotin + 2 L-Methionine + 2 5'-Deoxyadenosine (R01078, EC 2.8.1.6). Catalysed by biotin synthase: bioB (S0766).

[Reaction sequence 15]
1) GTP => (8S)-3',8-Cyclo-7,8-dihydroguanosine 5'-triphosphate. GTP + S-Adenosyl-L-methionine + Reduced acceptor <=> (8S)-3',8-Cyclo-7,8-dihydroguanosine 5'-triphosphate + 5'-Deoxyadenosine + L-Methionine + Acceptor (R09394, EC 4.1.99.22). Catalysed by GTP 3',8-cyclase: moaA (S0772).
2) (8S)-3',8-Cyclo-7,8-dihydroguanosine 5'-triphosphate => Precursor Z. (8S)-3',8-Cyclo-7,8-dihydroguanosine 5'-triphosphate + H2O <=> Precursor Z + Diphosphate (R11372, EC 4.6.1.17). Catalysed by cyclic pyranopterin monophosphate synthase: moaC (S0774).
3) Precursor Z => Molybdopterin. Precursor Z + 2 Thiocarboxy-[sulfur-carrier protein] <=> Molybdopterin + 2 Sulfur-carrier protein (R09395, EC 2.8.1.12). Catalysed by molybdopterin synthase catalytic subunit: moaE (S0776).
4) Molybdopterin => Adenylated molybdopterin. ATP + Molybdopterin <=> Diphosphate + Adenylated molybdopterin (R09726, EC 2.7.7.75). Catalysed by molybdopterin adenylyltransferase: moaB (S0773); molybdopterin adenylyltransferase: mog (S0009).
5) Adenylated molybdopterin => Molybdoenzyme molybdenum cofactor. Adenylated molybdopterin + Molybdate <=> Molybdoenzyme molybdenum cofactor + AMP + H2O (R09735, EC 2.10.1.1). Catalysed by molybdopterin molybdotransferase: moeA (S0820).

[Reaction sequence 16]
1) IMP => N6-(1,2-Dicarboxyethyl)-AMP. GTP + IMP + L-Aspartate <=> GDP + Orthophosphate + N6-(1,2-Dicarboxyethyl)-AMP (R01135, EC 6.3.4.4). Catalysed by adenylosuccinate synthase: purA (S4600).
2) N6-(1,2-Dicarboxyethyl)-AMP => AMP. N6-(1,2-Dicarboxyethyl)-AMP <=> Fumarate + AMP (R01083, EC 4.3.2.2). Catalysed by adenylosuccinate lyase: purB (S1233).
3) AMP => ADP. ATP + AMP <=> 2 ADP (R00127, EC 2.7.4.3). Catalysed by adenylate kinase: adk (S0426).
4) ADP => ATP. ATP + NDP <=> ADP + Nucleoside triphosphate (R00331, EC 2.7.4.6). Catalysed by nucleoside-diphosphate kinase: ndk.

[Reaction sequence 17]
1) Octanoyl-[acp] => [Lipoyl-carrier protein E2]-N6-octanoyl-L-lysine. Octanoyl-[acp] + Lipoyl-carrier protein E2 <=> [Lipoyl-carrier protein E2]-N6-octanoyl-L-lysine + Acyl-carrier protein (R12427, EC 2.3.1.181). Catalysed by lipoyl(octanoyl) transferase: lipB (S0673).
2) [Lipoyl-carrier protein E2]-N6-octanoyl-L-lysine => Enzyme N6-(dihydrolipoyl)lysine. [Lipoyl-carrier protein E2]-N6-octanoyl-L-lysine + [Fe-S] cluster scaffold protein carrying a [4Fe-4S]2+ cluster + 2 S-Adenosyl-L-methionine + 2 Reduced [2Fe-2S] ferredoxin + 8 H+ <=> Enzyme N6-(dihydrolipoyl)lysine + [Fe-S] cluster scaffold protein + 2 Hydrogen sulfide + 4 Fe2+ + 2 L-Methionine + 2 5'-Deoxyadenosine + 2 Oxidized [2Fe-2S] ferredoxin (R12423, EC 2.8.1.8). Catalysed by lipoyl synthase: lipA (S0675).
3) From the substrate of step 1: Octanoyl-[acp] => [Glycine cleavage system H]-N6-octanoyl-L-lysine. Octanoyl-[acp] + Glycine cleavage system H <=> [Glycine cleavage system H]-N6-octanoyl-L-lysine + Acyl-carrier protein (R12428, EC 2.3.1.181). Catalysed by lipoyl(octanoyl) transferase: lipB.
4) [Glycine cleavage system H]-N6-octanoyl-L-lysine => Dihydrolipoylprotein. [Glycine cleavage system H]-N6-octanoyl-L-lysine + [Fe-S] cluster scaffold protein carrying a [4Fe-4S]2+ cluster + 2 S-Adenosyl-L-methionine + 2 Reduced [2Fe-2S] ferredoxin + 8 H+ <=> Dihydrolipoylprotein + [Fe-S] cluster scaffold protein + 2 Hydrogen sulfide + 4 Fe2+ + 2 L-Methionine + 2 5'-Deoxyadenosine + 2 Oxidized [2Fe-2S] ferredoxin (R12424, EC 2.8.1.8). Catalysed by lipoyl synthase: lipA.

[Reaction sequence 18]
1) L-Glutamate => gamma-L-Glutamyl-L-cysteine. ATP + L-Glutamate + L-Cysteine <=> ADP + Orthophosphate + gamma-L-Glutamyl-L-cysteine (R00894, EC 6.3.2.2). Catalysed by glutamate---cysteine ligase: gshA (S2902).
2) gamma-L-Glutamyl-L-cysteine => Glutathione. ATP + gamma-L-Glutamyl-L-cysteine + Glycine <=> ADP + Orthophosphate + Glutathione (R00497, EC 6.3.2.3). Catalysed by glutathione synthase: gshB (S3142).

[Reaction sequence 19 (genes listed for only part of it)]
1) Sulfur-carrier protein => Adenylyl-[sulfur-carrier protein]. Sulfur-carrier protein + ATP <=> Adenylyl-[sulfur-carrier protein] + Diphosphate (R07459, EC 2.7.7.73). Catalysed by sulfur carrier protein ThiS adenylyltransferase: thiF (S3671).
2) Adenylyl-[sulfur-carrier protein] => Thiocarboxy-[sulfur-carrier protein]. [Enzyme]-S-sulfanylcysteine + Adenylyl-[sulfur-carrier protein] + Reduced acceptor <=> AMP + Thiocarboxy-[sulfur-carrier protein] + [Enzyme]-cysteine + Acceptor (R07461, EC 2.8.1.4). Catalysed by tRNA uracil 4-sulfurtransferase: yajK (S0368).
3) New starting compound: L-Tyrosine => Iminoglycine. L-Tyrosine + S-Adenosyl-L-methionine + Reduced acceptor <=> Iminoglycine + 4-Cresol + 5'-Deoxyadenosine + L-Methionine + Acceptor (R10246, EC 4.1.99.19). Catalysed by 2-iminoacetate synthase: thiH (S3673).
4) 1-Deoxy-D-xylulose 5-phosphate + Iminoglycine + Thiocarboxy-[sulfur-carrier protein] => 2-[(2R,5Z)-2-Carboxy-4-methylthiazol-5(2H)-ylidene]ethyl phosphate. 1-Deoxy-D-xylulose 5-phosphate + Iminoglycine + Thiocarboxy-[sulfur-carrier protein] <=> 2-[(2R,5Z)-2-Carboxy-4-methylthiazol-5(2H)-ylidene]ethyl phosphate + Sulfur-carrier protein + 2 H2O (R10247, EC 2.8.1.10). Catalysed by thiazole synthase: thiG (S3672).
5) 2-[(2R,5Z)-2-Carboxy-4-methylthiazol-5(2H)-ylidene]ethyl phosphate => 2-(2-Carboxy-4-methylthiazol-5-yl)ethyl phosphate. Reaction R09977. No gene is listed for this step.
6) New starting compound: Aminoimidazole ribotide => 4-Amino-2-methyl-5-(phosphooxymethyl)pyrimidine. Aminoimidazole ribotide + S-Adenosyl-L-methionine <=> 4-Amino-2-methyl-5-(phosphooxymethyl)pyrimidine + 5'-Deoxyadenosine + L-Methionine + Formate + CO (R03472, EC 4.1.99.17). Catalysed by phosphomethylpyrimidine synthase: thiC (S3669).
7) 4-Amino-2-methyl-5-(phosphooxymethyl)pyrimidine => 4-Amino-5-hydroxymethyl-2-methylpyrimidine diphosphate. ATP + 4-Amino-2-methyl-5-(phosphooxymethyl)pyrimidine <=> ADP + 4-Amino-5-hydroxymethyl-2-methylpyrimidine diphosphate (R04509, EC 2.7.4.7). Catalysed by hydroxymethylpyrimidine/phosphomethylpyrimidine kinase: thiD (S2290).
8) 4-Amino-5-hydroxymethyl-2-methylpyrimidine diphosphate + 2-(2-Carboxy-4-methylthiazol-5-yl)ethyl phosphate => Thiamin monophosphate. 4-Amino-5-hydroxymethyl-2-methylpyrimidine diphosphate + 2-(2-Carboxy-4-methylthiazol-5-yl)ethyl phosphate <=> Thiamin monophosphate + Diphosphate + CO2 (R10712, EC 2.5.1.3). Catalysed by thiamine-phosphate pyrophosphorylase: thiE (S3670).
9) Thiamin monophosphate => Thiamin diphosphate. ATP + Thiamin monophosphate <=> ADP + Thiamin diphosphate (R00617, EC 2.7.4.16). Catalysed by thiamine-monophosphate kinase: thiL (S0362).

[Reaction sequence 20 (genes listed for only part of it)]
1) L-Aspartate => Iminoaspartate. Reaction R00481 or R07410 or R07407. No gene is listed for this step.
2) Iminoaspartate => Quinolinate. Quinolinate + 2 H2O + Orthophosphate <=> Iminoaspartate + Glycerone phosphate (R04292, EC 2.5.1.72). Catalysed by quinolinate synthase: nadA (S0562).
3) Quinolinate => Nicotinate D-ribonucleotide. Nicotinate D-ribonucleotide + Diphosphate + CO2 <=> Quinolinate + 5-Phospho-alpha-D-ribose 1-diphosphate (R03348, EC 2.4.2.19). Catalysed by nicotinate-nucleotide pyrophosphorylase (carboxylating): nadC (S0108).
4) Nicotinate D-ribonucleotide => Deamino-NAD+. ATP + Nicotinate D-ribonucleotide <=> Diphosphate + Deamino-NAD+ (R03005, EC 2.7.7.18). Catalysed by nicotinate-nucleotide adenylyltransferase: ybeN (S0664).
5) Deamino-NAD+ => NAD+. ATP + Deamino-NAD+ + Ammonia <=> AMP + Diphosphate + NAD+ (R00189, EC 6.3.1.5). Catalysed by NAD+ synthase: nadE (S1603).

[Reaction sequence 21 (genes listed for only part of it)]
1) Tetrahydrofolate => 5,10-Methylenetetrahydrofolate. 5,10-Methylenetetrahydrofolate + Glycine + H2O <=> Tetrahydrofolate + L-Serine (R00945, EC 2.1.2.1). Catalysed by glycine hydroxymethyltransferase: glyA (S2770).
2) 5,10-Methylenetetrahydrofolate <=> 5,10-Methenyltetrahydrofolate. 5,10-Methylenetetrahydrofolate + NADP+ <=> 5,10-Methenyltetrahydrofolate + NADPH (R01220, EC 1.5.1.5). Catalysed by methylenetetrahydrofolate dehydrogenase (NADP+) / methenyltetrahydrofolate cyclohydrolase: folD (S0468).
3) 5,10-Methenyltetrahydrofolate <=> 10-Formyltetrahydrofolate. 5,10-Methenyltetrahydrofolate + H2O <=> 10-Formyltetrahydrofolate + H+ (R01655, EC 3.5.4.9). Catalysed by methylenetetrahydrofolate dehydrogenase (NADP+) / methenyltetrahydrofolate cyclohydrolase: folD.
4) 10-Formyltetrahydrofolate => Tetrahydrofolate. Reaction R00943. No gene is listed for this step.

[Further reactions]
Cob(II)yrinate a,c diamide => Adenosyl cobyrinate a,c diamide. 2 ATP + 2 Cob(II)yrinate a,c diamide + [Reduced NADPH---hemoprotein reductase] <=> 2 Triphosphate + 2 Adenosyl cobyrinate a,c diamide + [Oxidized NADPH---hemoprotein reductase] (R12184, EC 2.5.1.17). Catalysed by cob(I)alamin adenosyltransferase: btuR (S1357).
Dimethylbenzimidazole => N1-(5-Phospho-alpha-D-ribosyl)-5,6-dimethylbenzimidazole. Nicotinate D-ribonucleotide + Dimethylbenzimidazole <=> Nicotinate + N1-(5-Phospho-alpha-D-ribosyl)-5,6-dimethylbenzimidazole + H+ (R04148, EC 2.4.2.21). Catalysed by nicotinate-nucleotide--dimethylbenzimidazole phosphoribosyltransferase: cobT (S2169).
N1-(5-Phospho-alpha-D-ribosyl)-5,6-dimethylbenzimidazole => alpha-Ribazole. N1-(5-Phospho-alpha-D-ribosyl)-5,6-dimethylbenzimidazole + H2O <=> alpha-Ribazole + Orthophosphate (R04594, EC 3.1.3.73). Catalysed by alpha-ribazole phosphatase: phpB (S0665).
Adenosine-GDP-cobinamide + alpha-Ribazole => Cobamide coenzyme. Cobamide coenzyme + GMP <=> Adenosine-GDP-cobinamide + alpha-Ribazole (R05223, EC 2.7.8.26). Catalysed by adenosylcobinamide-GDP ribazoletransferase: cobS (S2170).
Coproporphyrin III => Fe-coproporphyrin III. Fe-coproporphyrin III + 2 H+ <=> Coproporphyrin III + Fe2+ (R11329, EC 4.99.1.9). Catalysed by protoporphyrin/coproporphyrin ferrochelatase: hemH.
D-Fructose 6-phosphate => D-Mannose 6-phosphate. D-Mannose 6-phosphate <=> D-Fructose 6-phosphate (R00772, EC 5.3.1.8). Catalysed by mannose-6-phosphate isomerase: manA (S1767).
D-Glucose 1-phosphate => UDP-glucose. UTP + D-Glucose 1-phosphate <=> Diphosphate + UDP-glucose (R00289, EC 2.7.7.9). Catalysed by UTP--glucose-1-phosphate uridylyltransferase: galU (S1322), galF (S2228).
beta-D-Glucuronoside => D-Glucuronate. H2O + beta-D-Glucuronoside <=> D-Glucuronate + Alcohol (R01478, EC 3.2.1.31). Catalysed by beta-glucuronidase: uidA (S1771).
Thiamin monophosphate => Thiamine. Thiamin monophosphate + H2O <=> Thiamine + Orthophosphate (R02135, EC 3.1.3.1). Catalysed by alkaline phosphatase: phoA.
8-Amino-7-(carboxyamino)nonanoate => Dethiobiotin. 8-Amino-7-(carboxyamino)nonanoate + ATP <=> Dethiobiotin + ADP + Orthophosphate (R12934, EC 6.3.3.3). Catalysed by dethiobiotin synthetase: bioD, S1746.
Chorismate => 4-Amino-4-deoxychorismate. Chorismate + L-Glutamine <=> 4-Amino-4-deoxychorismate + L-Glutamate (R01716, EC 2.6.1.85). Catalysed by para-aminobenzoate synthetase component II: pabA (S4384); para-aminobenzoate synthetase component I: pabB (S1531).
4-Amino-4-deoxychorismate => 4-Aminobenzoate. 4-Amino-4-deoxychorismate <=> 4-Aminobenzoate + Pyruvate (R05553, EC 4.1.3.38). Catalysed by 4-amino-4-deoxychorismate lyase: pabC (S1180).
Phylloquinone => Phylloquinol. Phylloquinone + NADH + H+ <=> Phylloquinol + NAD+ (R03816, EC 1.6.5.2). Catalysed by NAD(P)H dehydrogenase (quinone): wrbA (S1077); NAD(P)H dehydrogenase (quinone): ytfG (S4539).
Heme => Heme O. Heme + H2O + trans,trans-Farnesyl diphosphate <=> Heme O + Diphosphate (R07411, EC 2.5.1.141). Catalysed by heme o synthase: cyoE (S0374).
GTP => 7,8-Dihydroneopterin 3'-triphosphate. GTP + H2O <=> 7,8-Dihydroneopterin 3'-triphosphate + Formate (R00424, EC 3.5.4.16). Catalysed by GTP cyclohydrolase IA: folE.
7,8-Dihydroneopterin 3'-triphosphate => 6-Pyruvoyltetrahydropterin. 7,8-Dihydroneopterin 3'-triphosphate <=> 6-Pyruvoyltetrahydropterin + Triphosphate (R04286, EC 4.2.3.12). Catalysed by 6-pyruvoyltetrahydropterin/6-carboxytetrahydropterin synthase: ygcM (S2974).
4-Methyl-5-(2-phosphooxyethyl)thiazole + 4-Amino-5-hydroxymethyl-2-methylpyrimidine diphosphate => Thiamin monophosphate. 4-Amino-5-hydroxymethyl-2-methylpyrimidine diphosphate + 4-Methyl-5-(2-phosphooxyethyl)thiazole <=> Diphosphate + Thiamin monophosphate (R03223, EC 2.5.1.3). Catalysed by thiamine-phosphate pyrophosphorylase: thiE.
Menaquinone => Menaquinol. Menaquinone + H+ + NADH <=> Menaquinol + NAD+ (R02964, EC 1.6.5.2). Catalysed by NAD(P)H dehydrogenase (quinone): wrbA; NAD(P)H dehydrogenase (quinone): ytfG.
NAD+ => NADP+. ATP + NAD+ <=> ADP + NADP+ (R00104, EC 2.7.1.23). Catalysed by NAD+ kinase: yfjB (S2852).
Dihydrofolate <=> Folate. Dihydrofolate + NAD+ <=> Folate + NADH + H+ (R02235, EC 1.5.1.3). Catalysed by dihydrofolate reductase: folA.
Folate => Tetrahydrofolate. Tetrahydrofolate + 2 NAD+ <=> Folate + 2 NADH + 2 H+ (R00937, EC 1.5.1.3). Catalysed by dihydrofolate reductase: folA.
Tetrahydrofolate <=> THF-L-glutamate. ATP + Tetrahydrofolate + L-Glutamate <=> ADP + Orthophosphate + THF-L-glutamate (R00942, EC 6.3.2.17). Catalysed by dihydrofolate synthase / folylpolyglutamate synthase: folC.
Folate => Tetrahydrofolate. Tetrahydrofolate + 2 NADP+ <=> Folate + 2 NADPH + 2 H+ (R00940, EC 1.5.1.3). Catalysed by dihydrofolate reductase: folA.
Dihydrofolate <=> Folate. Dihydrofolate + NADP+ <=> Folate + NADPH + H+ (R02236, EC 1.5.1.3). Catalysed by dihydrofolate reductase: folA.
4-Amino-5-hydroxymethyl-2-methylpyrimidine => 4-Amino-2-methyl-5-(phosphooxymethyl)pyrimidine. ATP + 4-Amino-5-hydroxymethyl-2-methylpyrimidine <=> ADP + 4-Amino-2-methyl-5-(phosphooxymethyl)pyrimidine (R03471, EC 2.7.1.49). Catalysed by hydroxymethylpyrimidine/phosphomethylpyrimidine kinase: thiD.
5-(2-Hydroxyethyl)-4-methylthiazole => 4-Methyl-5-(2-phosphooxyethyl)thiazole. ATP + 5-(2-Hydroxyethyl)-4-methylthiazole <=> ADP + 4-Methyl-5-(2-phosphooxyethyl)thiazole (R04448, EC 2.7.1.50). Catalysed by hydroxyethylthiazole kinase: thiM (S2291).
Enzyme N6-(dihydrolipoyl)lysine <=> Enzyme N6-(lipoyl)lysine. Enzyme N6-(dihydrolipoyl)lysine + NAD+ <=> Enzyme N6-(lipoyl)lysine + NADH + H+ (R07618, EC 1.8.1.4). Catalysed by dihydrolipoyl dehydrogenase: lpdA (S0115).
Pyridoxal <=> Pyridoxal phosphate. ATP + Pyridoxal <=> ADP + Pyridoxal phosphate (R00174, EC 2.7.1.35). Catalysed by pyridoxine kinase: pdxY (S1793), pdxK (S2619).
L-Methionine => S-Adenosyl-L-methionine. Orthophosphate + Diphosphate + S-Adenosyl-L-methionine <=> ATP + L-Methionine + H2O (R00177, EC 2.5.1.6). Catalysed by S-adenosylmethionine synthetase: metK (S3137).
Nicotinamide => Nicotinate. Nicotinamide + H2O <=> Nicotinate + Ammonia (R01268, EC 3.5.1.19). Catalysed by nicotinamidase/pyrazinamidase: ydjB (S1570).
Nicotinate => Nicotinate D-ribonucleotide. Nicotinate D-ribonucleotide + Diphosphate + ADP + Orthophosphate <=> Nicotinate + 5-Phospho-alpha-D-ribose 1-diphosphate + ATP + H2O + H+ (R01724, EC 6.3.4.21). Catalysed by nicotinate phosphoribosyltransferase: pncB (S0992).
Cob(I)alamin => Cobamide coenzyme. ATP + Cob(I)alamin <=> Triphosphate + Cobamide coenzyme (R01492, EC 2.5.1.17). Catalysed by cob(I)alamin adenosyltransferase: btuR.
Pyridoxine <=> Pyridoxine phosphate. ATP + Pyridoxine <=> ADP + Pyridoxine phosphate (R01909, EC 2.7.1.35). Catalysed by pyridoxine kinase: pdxY, pdxK.
L-Cysteine => [Enzyme]-S-sulfanylcysteine. [Enzyme]-cysteine + L-Cysteine <=> [Enzyme]-S-sulfanylcysteine + L-Alanine (R07460, EC 2.8.1.7). Catalysed by cysteine desulfurase: yfhO (S2749).
7,8-Dihydrobiopterin => Tetrahydrobiopterin. Tetrahydrobiopterin + NADP+ <=> 7,8-Dihydrobiopterin + NADPH + H+ (R11765, EC 1.5.1.3). Catalysed by dihydrofolate reductase: folA.
THF-polyglutamate <=> THF-polyglutamate. ATP + THF-polyglutamate(n) + L-Glutamate <=> ADP + Orthophosphate + THF-polyglutamate(n+1) (R04241, EC 6.3.2.17). Catalysed by dihydrofolate synthase / folylpolyglutamate synthase: folC.

[Other genes on the map]
yhbT (S3415): hypothetical protein [K24843]

This pathway is Biosynthesis of cofactors - Shigella flexneri 2457T (serotype 2a).
KEGG pathway sfx01240

[Modules complete in this genome]
Riboflavin biosynthesis, plants and bacteria, GTP => riboflavin/FMN/FAD (M00125)
Tetrahydrofolate biosynthesis, GTP => THF (M00126)
Adenine ribonucleotide biosynthesis, IMP => ADP,ATP (M00049)
De novo pyrimidine biosynthesis, glutamine (+ PRPP) => UMP (M00051)
Pyrimidine ribonucleotide biosynthesis, UMP => UDP/UTP,CDP/CTP (M00052)
Menaquinone biosynthesis, chorismate (+ polyprenyl-PP) => menaquinol (M00116)
Ubiquinone biosynthesis, prokaryotes, chorismate (+ polyprenyl-PP) => ubiquinol (M00117)
Glutathione biosynthesis, glutamate => glutathione (M00118)
Pantothenate biosynthesis, valine/L-aspartate => pantothenate (M00119)
Coenzyme A biosynthesis, pantothenate => CoA (M00120)
Heme biosynthesis, plants and bacteria, glutamate => heme (M00121)
Biotin biosynthesis, pimeloyl-ACP/CoA => biotin (M00123)
Pyridoxal phosphate biosynthesis, erythrose-4P => pyridoxal-P (M00124)
Pimeloyl-ACP biosynthesis, BioC-BioH pathway, malonyl-ACP => pimeloyl-ACP (M00572)
Siroheme biosynthesis, glutamyl-tRNA => siroheme (M00846)
Lipoic acid biosynthesis, plants and bacteria, octanoyl-ACP => dihydrolipoyl-E2/H (M00881)
Molybdenum cofactor biosynthesis, GTP => molybdenum cofactor (M00880)
Ubiquinone biosynthesis, O2-independent, prokaryotes, chorismate (+ polyprenyl-PP) => ubiquinol (M00989)
